EMBL GEMs Roseburia intestinalis L1 82: Galactose metabolism
Organism: Roseburia intestinalis L1 82
6 reactions and 4 genes.
The model file names no subsystems; reactions are grouped by the subsystem or pathway that their identifiers have in BiGG, VMH, KEGG or MetaCyc, so a group may be only a fragment of its pathway.

reaction | equation | compartment | EC | gene rule | PMID
6PGALSZ: 6-phospho-beta-galactosidase | H2O + Lactose-6-phosphate → D-Glucose + D-Galactose 6-phosphate | cytosol | - | WP_006855598.1 | -
GAL6PI: Galactose-6-phosphate isomerase | D-Galactose 6-phosphate ⇌ D-Tagatose 6-phosphate | cytosol | - | - | -
GALT: Galactose 1 phosphate uridylyltransferase | Alpha-D-Galactose 1-phosphate + H+ + UTP ⇌ Diphosphate + UDPgalactose | cytosol | 2.7.7.64 | WP_006858263.1 | -
RAFGH: Raffinose galactohydrolase | H2O + Raffinose → D-Galactose + Sucrose | cytosol | 3.2.1.22 | WP_006855976.1 | -
GLCAASE3: Beta-glucuronidase (tryptophanyl) | H2O + Tryptophanyl-beta-D-glucuronide → D-Glucuronate + H+ + L-Tryptophan | cytosol | - | WP_006855771.1 | -
GLCURT: Glucuronosyltransferase (tryptophanyl) | L-Tryptophan + UDP-D-glucuronate ⇌ UDP + Tryptophanyl-beta-D-glucuronide | cytosol | - | - | -

Genes: WP_006855598.1, WP_006858263.1, WP_006855771.1, WP_006855976.1